GramPositive.modeltemplate (Tjmoutinho/Lactobacillus): Aminobenzoate degradation
Organism: Lactiplantibacillus plantarum WCFS1
4 reactions and 3 genes.
The model file names no subsystems; reactions are grouped by the subsystem or pathway that their identifiers have in BiGG, VMH, KEGG or MetaCyc, so a group may be only a fragment of its pathway.

1. 4-Nitrophenyl phosphate phosphohydrolase, EC 3.1.3.1, 3.1.3.2, 3.1.3.41
   H2O + 4-Nitrophenyl phosphate -> Phosphate + PNP  (cytosol)
   Genes: fig|220668.9.peg.1775

2. rxn03721, EC 3.1.8.1
   H2O + DNTP <-> H+ + PNP + DETP  (cytosol)
   Genes: 220668_._9_._peg_._598

3. rxn03837, EC 3.1.8.1
   H2O + Paraoxon <-> H+ + PNP + Diethylphosphoric acid  (cytosol)
   Genes: 220668_._9_._peg_._598

4. Acylamide aminohydrolase, EC 3.5.1.4
   H2O + Benzamide -> NH3 + Benzoate  (cytosol)
   Genes: 220668_._9_._peg_._353